A KEGG organism pathway
Organism: Limosilactobacillus reuteri SD2112 (Prokaryotes > Bacteria > Bacilli > Limosilactobacillus)
Projected from a reference pathway through KEGG orthologs, so not all of it need apply to this organism.

[Reaction sequence 1]
(1) D-Fructose 6-phosphate => D-Glucosamine 6-phosphate. L-Glutamine + D-Fructose 6-phosphate <=> L-Glutamate + D-Glucosamine 6-phosphate (R00768, EC 2.6.1.16). Catalysed by glutamine---fructose-6-phosphate transaminase (isomerizing): glmS (HMPREF0538_21631).
(2) D-Glucosamine 6-phosphate => alpha-D-Glucosamine 1-phosphate. alpha-D-Glucosamine 1-phosphate <=> D-Glucosamine 6-phosphate (R02060, EC 5.4.2.10). Catalysed by phosphoglucosamine mutase: glmM (HMPREF0538_21630).
(3) alpha-D-Glucosamine 1-phosphate => N-Acetyl-alpha-D-glucosamine 1-phosphate. Acetyl-CoA + alpha-D-Glucosamine 1-phosphate <=> CoA + N-Acetyl-alpha-D-glucosamine 1-phosphate (R05332, EC 2.3.1.157). Catalysed by bifunctional UDP-N-acetylglucosamine pyrophosphorylase / glucosamine-1-phosphate N-acetyltransferase: glmU (HMPREF0538_21399).
(4) N-Acetyl-alpha-D-glucosamine 1-phosphate => UDP-N-acetyl-alpha-D-glucosamine. UTP + N-Acetyl-alpha-D-glucosamine 1-phosphate <=> Diphosphate + UDP-N-acetyl-alpha-D-glucosamine (R00416, EC 2.7.7.23). Catalysed by bifunctional UDP-N-acetylglucosamine pyrophosphorylase / glucosamine-1-phosphate N-acetyltransferase: glmU.
(5) UDP-N-acetyl-alpha-D-glucosamine => UDP-N-acetyl-3-(1-carboxyvinyl)-D-glucosamine. Phosphoenolpyruvate + UDP-N-acetyl-alpha-D-glucosamine <=> UDP-N-acetyl-3-(1-carboxyvinyl)-D-glucosamine + Orthophosphate (R00660, EC 2.5.1.7). Catalysed by UDP-N-acetylglucosamine 1-carboxyvinyltransferase: murA (HMPREF0538_21411), murA (HMPREF0538_21690).
(6) UDP-N-acetyl-3-(1-carboxyvinyl)-D-glucosamine => UDP-N-acetylmuramate. UDP-N-acetylmuramate + NAD+ <=> UDP-N-acetyl-3-(1-carboxyvinyl)-D-glucosamine + NADH + H+ (R03191, EC 1.3.1.98). Catalysed by UDP-N-acetylmuramate dehydrogenase: murB (HMPREF0538_21624). Alternatively: UDP-N-acetylmuramate + NADP+ <=> UDP-N-acetyl-3-(1-carboxyvinyl)-D-glucosamine + NADPH + H+ (R03192, EC 1.3.1.98). Catalysed by UDP-N-acetylmuramate dehydrogenase: murB.

[Reaction sequence 2]
(1) D-Glucose 1-phosphate => dTDP-glucose. dTTP + D-Glucose 1-phosphate <=> Diphosphate + dTDP-glucose (R02328, EC 2.7.7.24). Catalysed by glucose-1-phosphate thymidylyltransferase: rfbA (HMPREF0538_20367).
(2) dTDP-glucose => dTDP-4-oxo-6-deoxy-D-glucose. dTDP-glucose <=> dTDP-4-oxo-6-deoxy-D-glucose + H2O (R06513, EC 4.2.1.46). Catalysed by dTDP-glucose 4,6-dehydratase: rfbB (HMPREF0538_20098), rfbB (HMPREF0538_20365).
(3) dTDP-4-oxo-6-deoxy-D-glucose <=> dTDP-4-dehydro-beta-L-rhamnose (R06514, EC 5.1.3.13). Catalysed by dTDP-4-dehydrorhamnose 3,5-epimerase: rfbC (HMPREF0538_20366).
(4) dTDP-4-dehydro-beta-L-rhamnose => dTDP-L-rhamnose. dTDP-L-rhamnose + NADP+ <=> dTDP-4-dehydro-beta-L-rhamnose + NADPH + H+ (R02777, EC 1.1.1.133). Catalysed by dTDP-4-dehydrorhamnose reductase: HMPREF0538_20095, rfbD (HMPREF0538_20097), rfbD (HMPREF0538_20364).

[Reaction sequence 3]
(1) alpha-D-Glucose => alpha-D-Glucose 6-phosphate. ATP + alpha-D-Glucose <=> ADP + alpha-D-Glucose 6-phosphate (R01786, EC 2.7.1.2). Catalysed by glucokinase: glk (HMPREF0538_20216).
(2) alpha-D-Glucose 6-phosphate => D-Glucose 1-phosphate. D-Glucose 1-phosphate <=> alpha-D-Glucose 6-phosphate (R00959, EC 5.4.2.2). Catalysed by phosphoglucomutase: pgcA (HMPREF0538_21591).
(3) D-Glucose 1-phosphate => UDP-glucose. UTP + D-Glucose 1-phosphate <=> Diphosphate + UDP-glucose (R00289, EC 2.7.7.9). Catalysed by UTP--glucose-1-phosphate uridylyltransferase: galU (HMPREF0538_21583).

[Reaction sequence 4]
(1) alpha-D-Galactose => alpha-D-Galactose 1-phosphate. ATP + alpha-D-Galactose <=> ADP + alpha-D-Galactose 1-phosphate (R01092, EC 2.7.1.6). Catalysed by galactokinase: galK (HMPREF0538_20966).
(2) alpha-D-Galactose 1-phosphate => UDP-alpha-D-galactose. UDP-glucose + alpha-D-Galactose 1-phosphate <=> D-Glucose 1-phosphate + UDP-alpha-D-galactose (R00955, EC 2.7.7.12). Catalysed by UDPglucose--hexose-1-phosphate uridylyltransferase: galT (HMPREF0538_20965).

[Reaction sequence 5]
(1) UDP-glucose <=> UDP-alpha-D-galactose (R00291, EC 5.1.3.2). Catalysed by UDP-glucose 4-epimerase: HMPREF0538_20112, galE (HMPREF0538_21547).
(2) UDP-alpha-D-galactose <=> UDP-alpha-D-galactofuranose (R00505, EC 5.4.99.9). Catalysed by UDP-galactopyranose mutase: glf (HMPREF0538_20380).

[Further reactions]
* D-Fructose 6-phosphate <=> D-Mannose 6-phosphate. D-Mannose 6-phosphate <=> D-Fructose 6-phosphate (R00772, EC 5.3.1.8). Catalysed by mannose-6-phosphate isomerase: HMPREF0538_20721.
* UDP-N-acetyl-alpha-D-glucosamine <=> UDP-N-acetyl-D-mannosamine (R00420, EC 5.1.3.14). Catalysed by UDP-N-acetylglucosamine 2-epimerase (non-hydrolysing): HMPREF0538_20400, HMPREF0538_21518.
* alpha-D-Glucose 6-phosphate <=> D-Fructose 6-phosphate (R13199, EC 5.3.1.9). Catalysed by glucose-6-phosphate isomerase: pgi (HMPREF0538_21641).
* UDP-L-arabinose <=> UDP-L-arabinofuranose (R09009, EC 5.4.99.9). Catalysed by UDP-galactopyranose mutase: glf.
* D-Fructose => D-Fructose 6-phosphate. ATP + D-Fructose <=> ADP + D-Fructose 6-phosphate (R00760, EC 2.7.1.4). Catalysed by fructokinase: HMPREF0538_22173.

This pathway is Biosynthesis of nucleotide sugars - Limosilactobacillus reuteri SD2112.
KEGG pathway lru01250
Class: Pathway map

[Modules complete in this genome]
* UDP-Glc biosynthesis, Glc => UDP-Glc (M00549)
* UDP-Gal biosynthesis, Gal => UDP-Gal (M00554)
* dTDP-L-Rha biosynthesis, Glc-1P => dTDP-L-Rha (M00793)
* UDP-GlcNAc biosynthesis, prokaryotes, Fru-6P => UDP-GlcNAc (M00909)
* UDP-MurNAc biosynthesis, Fru-6P => UDP-MurNAc (M00995)
* UDP-Galf biosynthesis, UDP-Glc => UDP-Galf (M01004)
